Exchange in an organism or community that the file does not name
Subsystem of iEKO11_1354 (pascalaldo/bigg_models_data), a genome-scale metabolic model of an organism or community that the file does not name. It holds 54 reactions and 6 genes.

reaction | equation | compartment | EC | gene rule | PMID
SLCYSS: O-acetyl-L-serine sulfhydrylase | Thiosulfate + O-Acetyl-L-serine -> S-Sulfo-L-cysteine + Acetate | cytosol | 2.5.1.47 | EKO11_1308 | -
GSHPO: glutathione peroxidase | Hydrogen peroxide + 2 Reduced glutathione -> Oxidized glutathione + 2 H2O | cytosol | - | EKO11_2065 | -
HHDDI: 2-hydroxyhepta-2,4-diene-1,7-dioate isomerase | 2-Hydroxyhepta-2-4-dienedioate <-> 2-Oxohept-3-ene-1,7-dioate | cytosol | - | EKO11_3960 | -
AGMPTRCtpp: agmatine/putrescine antiporter (periplasm) | Agmatine [periplasm] + Putrescine [cytosol] <-> Putrescine [periplasm] + Agmatine [cytosol] | several | - | EKO11_3291 | -
DGUNC: diguanylate cyclase | 2 GTP -> 2 Diphosphate + cdigmp | cytosol | - | EKO11_2301 or EKO11_2302 | -
EX_fe(e): fe[e] Exchange | Iron -> fe_e | extracellular space | - | - | -
Boundary reactions, extracellular space, leaves the system: Ferrioxamine-B-fe; 4-Hydroxyphenylacetate; 4-Aminobenzoate; cis-Aconitate; Ferrioxamine-B; tricarballylate; Trithionate; 4-Hydroxy-L-threonine; Ferrioxamine-E-fe; Ferrioxamine-E; 2-3-dihydroxybenzoylserine trimer; Tetrathionate; Salmochelin-S4; Oxaloacetate; Salmochelin-S2-Fe-III; L-Cystine; 2-3-dihydroxybenzoylserine trimer-Fe-III; 2-Deoxy-D-ribose; Salmochelin-S4-Fe-III; D-Glycerate-2-phosphate; Formamide; Membrane LPS mixture; Salmochelin-SX; 2-Aminoethylphosphonate; Isocitrate; Phosphoenolpyruvate; O-antigen-x20-core-oligosaccharide-lipid-A; residual-atoms-of-reaction-DMBZIDSYN; Undecaprenyl diphosphate galactose-rhamnose-mannose-abequose-acetyl; Salmochelin-S2; N-Ribosylnicotinamide; Aminoimidazole-riboside; 1-deoxy-D-xylulose; 3-Phospho-D-glycerate; Ferrioxamine-G-fe; Undecaprenyl diphosphate galactose-rhamnose-mannose-abequose; D-Tagatose; L-gulonate; Ferrioxamine-G; Diacetyl; cellobiose; (R,R)-2,3-Butanediol; Ribitol; Benzoate; 1,3-Propanediol; D-Arabitol; KO-KDO-LIPID A.
Boundary reactions, extracellular space, closed by default: Chitobiose.